One subsystem of AGORA2 Enterococcus faecium 9830565 4, a genome-scale metabolic model of Enterococcus faecium 9830565 4, version 2.01: 11 reactions and 13 genes.

1. 3-deoxy-D-arabino-heptulosonate 7-phosphate synthetase, EC 4.1.2.15
   D-Erythrose 4-phosphate + Water + Phosphoenolpyruvate → 2-Dehydro-3-deoxy-D-arabino-heptonate 7-phosphate + hydrogenphosphate  (cytosol)
   Genes: unknown genes and SGS_RS12120

2. 3-dehydroquinate synthase, EC 4.2.3.4
   2-Dehydro-3-deoxy-D-arabino-heptonate 7-phosphate → 3-Dehydroquinate + hydrogenphosphate  (cytosol)
   Genes: SGS_RS12125

3. 3-dehydroquinate dehydratase, irreversible, EC 4.2.1.10
   3-Dehydroquinate → 3-Dehydroshikimate + Water  (cytosol)
   Genes: SGS_RS11430

4. shikimate dehydrogenase, EC 1.1.1.25
   3-Dehydroshikimate + proton + Nicotinamide adenine dinucleotide phosphate - reduced ⇌ Nicotinamide adenine dinucleotide phosphate + Shikimate  (cytosol)
   Genes: SGS_RS13180

5. shikimate kinase, EC 2.7.1.71
   ATP + Shikimate → ADP + proton + Shikimate 5-phosphate  (cytosol)
   Genes: 1157437.3.1821_1.peg

6. 3-phosphoshikimate 1-carboxyvinyltransferase, EC 2.5.1.19
   Phosphoenolpyruvate + Shikimate 5-phosphate ⇌ 5-O-(1-Carboxyvinyl)-3-phosphoshikimate + hydrogenphosphate  (cytosol)
   Genes: 1157437.3.1820_6.peg

7. chorismate synthase, EC 4.2.3.5
   5-O-(1-Carboxyvinyl)-3-phosphoshikimate → chorismate + hydrogenphosphate  (cytosol)
   Genes: 1157437.3.1818_9.peg

8. chorismate mutase, EC 5.4.99.5
   chorismate → Prephenate  (cytosol)
   Genes: 1157437.3.324_10.peg

9. L-arogenate:2-oxoglutarate aminotransferase, EC 2.6.1.57
   L-Arogenate + Oxaloacetate ⇌ L-aspartate + Prephenate  (cytosol)
   Genes: 1157437.3.1273_21.peg or 1157437.3.1474_21.peg or 1157437.3.1618_21.peg or 1157437.3.863_21.peg

10. prephenate dehydratase, EC 4.2.1.51
   proton + Prephenate → Carbon dioxide + Water + keto-phenylpyruvate  (cytosol)
   Genes: 1157437.3.1822_13.peg

11. Phenylalanine Transaminase, EC 2.6.1.1, 2.6.1.42, 2.6.1.5, 2.6.1.57, 2.6.1.58, 2.6.1.9
   2-Oxoglutarate + L-phenylalanine ⇌ L-glutamate + keto-phenylpyruvate  (cytosol)
   Genes: 1157437.3.1273_21.peg or 1157437.3.1474_21.peg or 1157437.3.1618_21.peg or 1157437.3.863_21.peg

Subsystem: Phenylalanine metabolism